One subsystem of blankName (saracardoso/Metabolic_Models), a genome-scale metabolic model of Homo sapiens: 173 reactions and 4 genes.

1. MAR03538, EC 3.1.1.13
   cholesterol-ester-laur + H2O → cholesterol + H+ + lauric acid  (lysosome)
   Genes: LIPA or CEL
   KEGG R02115; MetaNetX MNXR107315 Closed in the default model.

2. MAR03539, EC 3.1.1.13
   cholesterol-ester-tridec + H2O → cholesterol + H+ + tridecylic acid  (lysosome)
   Genes: LIPA or CEL
   KEGG R02115; MetaNetX MNXR107315 Closed in the default model.

3. MAR03540, EC 3.1.1.13
   cholesterol-ester-myrist + H2O → cholesterol + H+ + myristic acid  (lysosome)
   Genes: LIPA or CEL
   KEGG R02115; MetaNetX MNXR107315 Closed in the default model.

4. MAR03541, EC 3.1.1.13
   cholesterol-ester-9-tetrade + H2O → (9E)-tetradecenoic acid + cholesterol + H+  (lysosome)
   Genes: LIPA or CEL
   KEGG R02115; MetaNetX MNXR107315 Closed in the default model.

5. MAR03542, EC 3.1.1.13
   cholesterol-ester-7-tetrade + H2O → (7Z)-tetradecenoic acid + cholesterol + H+  (lysosome)
   Genes: LIPA or CEL
   KEGG R02115; MetaNetX MNXR107315 Closed in the default model.

6. MAR03543, EC 3.1.1.13
   cholesterol-ester-5-tetra + H2O → cholesterol + H+ + physeteric acid  (lysosome)
   Genes: LIPA or CEL
   KEGG R02115; MetaNetX MNXR107315 Closed in the default model.

7. MAR03544, EC 3.1.1.13
   cholesterol-ester-penta + H2O → cholesterol + H+ + pentadecylic acid  (lysosome)
   Genes: LIPA or CEL
   KEGG R02115; MetaNetX MNXR107315 Closed in the default model.

8. MAR03545, EC 3.1.1.13
   cholesterol-ester-palm + H2O → cholesterol + H+ + palmitate  (lysosome)
   Genes: LIPA or CEL
   Evidence: PMID 11230747, 8112342
   KEGG R02115; MetaNetX MNXR105445, MNXR107315 Closed in the default model.

9. MAR03546, EC 3.1.1.13
   cholesterol-ester-7-hexa + H2O → 7-palmitoleic acid + cholesterol + H+  (lysosome)
   Genes: LIPA or CEL
   KEGG R02115; MetaNetX MNXR107315 Closed in the default model.

10. MAR03547, EC 3.1.1.13
   cholesterol-ester-palmn + H2O → cholesterol + H+ + palmitolate  (lysosome)
   Genes: LIPA or CEL
   KEGG R02115; MetaNetX MNXR105446 Closed in the default model.

11. MAR03548, EC 3.1.1.13
   cholesterol-ester-hepta + H2O → cholesterol + H+ + margaric acid  (lysosome)
   Genes: LIPA or CEL
   KEGG R02115; MetaNetX MNXR107315 Closed in the default model.

12. MAR03549, EC 3.1.1.13
   cholesterol-ester-10-hepta + H2O → (10Z)-heptadecenoic acid + cholesterol + H+  (lysosome)
   Genes: LIPA or CEL
   KEGG R02115; MetaNetX MNXR107315 Closed in the default model.

13. MAR03550, EC 3.1.1.13
   cholesterol-ester-9-heptade + H2O → 9-heptadecylenic acid + cholesterol + H+  (lysosome)
   Genes: LIPA or CEL
   KEGG R02115; MetaNetX MNXR107315 Closed in the default model.

14. MAR03551, EC 3.1.1.13
   cholesterol-ester-stea + H2O → cholesterol + H+ + stearate  (lysosome)
   Genes: LIPA or CEL
   Evidence: PMID 11230747, 8112342
   KEGG R02115; MetaNetX MNXR107315 Closed in the default model.

15. MAR03552, EC 3.1.1.13
   cholesterol-ester-ol + H2O → cholesterol + H+ + oleate  (lysosome)
   Genes: LIPA or CEL
   Evidence: PMID 11230747, 8112342
   KEGG R02115; MetaNetX MNXR105447, MNXR107315 Closed in the default model.

16. MAR03553, EC 3.1.1.13
   cholesterol-ester-13-octade + H2O → (13Z)-octadecenoic acid + cholesterol + H+  (lysosome)
   Genes: LIPA or CEL
   KEGG R02115; MetaNetX MNXR107315 Closed in the default model.

17. MAR03554, EC 3.1.1.13
   cholesterol-ester-cis-vac + H2O → cholesterol + cis-vaccenic acid + H+  (lysosome)
   Genes: LIPA or CEL
   KEGG R02115; MetaNetX MNXR107315 Closed in the default model.

18. MAR03555, EC 3.1.1.13
   cholesterol-ester-9-octa + H2O → cholesterol + elaidate + H+  (lysosome)
   Genes: LIPA or CEL
   KEGG R02115; MetaNetX MNXR107315 Closed in the default model.

19. MAR03556, EC 3.1.1.13
   cholesterol-ester-7-octade + H2O → (7Z)-octadecenoic acid + cholesterol + H+  (lysosome)
   Genes: LIPA or CEL
   KEGG R02115; MetaNetX MNXR107315 Closed in the default model.

20. MAR03557, EC 3.1.1.13
   cholesterol-ester-6,9-octa + H2O → (6Z,9Z)-octadecadienoic acid + cholesterol + H+  (lysosome)
   Genes: LIPA or CEL
   KEGG R02115; MetaNetX MNXR107315 Closed in the default model.

21. MAR03558, EC 3.1.1.13
   cholesterol-ester-nanode + H2O → cholesterol + H+ + nonadecylic acid  (lysosome)
   Genes: LIPA or CEL
   KEGG R02115; MetaNetX MNXR107315 Closed in the default model.

22. MAR03559, EC 3.1.1.13
   cholesterol-ester-eico + H2O → cholesterol + eicosanoate + H+  (lysosome)
   Genes: LIPA or CEL
   KEGG R02115; MetaNetX MNXR107315 Closed in the default model.

23. MAR03560, EC 3.1.1.13
   cholesterol-ester-13-eicose + H2O → (13Z)-eicosenoic acid + cholesterol + H+  (lysosome)
   Genes: LIPA or CEL
   KEGG R02115; MetaNetX MNXR107315 Closed in the default model.

24. MAR03561, EC 3.1.1.13
   cholesterol-ester-11-eico + H2O → cholesterol + cis-gondoic acid + H+  (lysosome)
   Genes: LIPA or CEL
   KEGG R02115; MetaNetX MNXR107315 Closed in the default model.

25. MAR03562, EC 3.1.1.13
   cholesterol-ester-9-eicose + H2O → 9-eicosenoic acid + cholesterol + H+  (lysosome)
   Genes: LIPA or CEL
   KEGG R02115; MetaNetX MNXR107315 Closed in the default model.

26. MAR03563, EC 3.1.1.13
   cholesterol-ester-8,11-eico + H2O → 8,11-eicosadienoic acid + cholesterol + H+  (lysosome)
   Genes: LIPA or CEL
   KEGG R02115; MetaNetX MNXR107315 Closed in the default model.

27. MAR03564, EC 3.1.1.13
   cholesterol-ester-5,8,11-eico + H2O → cholesterol + H+ + mead acid  (lysosome)
   Genes: LIPA or CEL
   KEGG R02115; MetaNetX MNXR107315 Closed in the default model.

28. MAR03565, EC 3.1.1.13
   cholesterol-ester-heneico + H2O → cholesterol + H+ + henicosanoic acid  (lysosome)
   Genes: LIPA or CEL
   KEGG R02115; MetaNetX MNXR107315 Closed in the default model.

29. MAR03566, EC 3.1.1.13
   cholesterol-ester-docosa + H2O → behenic acid + cholesterol + H+  (lysosome)
   Genes: LIPA or CEL
   KEGG R02115; MetaNetX MNXR107315 Closed in the default model.

30. MAR03567, EC 3.1.1.13
   cholesterol-ester-13-docose + H2O → cholesterol + cis-erucic acid + H+  (lysosome)
   Genes: LIPA or CEL
   KEGG R02115; MetaNetX MNXR107315 Closed in the default model.

31. MAR03568, EC 3.1.1.13
   cholesterol-ester-11-docose + H2O → cholesterol + cis-cetoleic acid + H+  (lysosome)
   Genes: LIPA or CEL
   KEGG R02115; MetaNetX MNXR107315 Closed in the default model.

32. MAR03569, EC 3.1.1.13
   cholesterol-ester-trico + H2O → cholesterol + H+ + tricosanoic acid  (lysosome)
   Genes: LIPA or CEL
   KEGG R02115; MetaNetX MNXR107315 Closed in the default model.

33. MAR03570, EC 3.1.1.13
   cholesterol-ester-tetraco + H2O → cholesterol + H+ + lignocerate  (lysosome)
   Genes: LIPA or CEL
   KEGG R02115; MetaNetX MNXR107315 Closed in the default model.

34. MAR03571, EC 3.1.1.13
   cholesterol-ester-15-tetra + H2O → cholesterol + H+ + nervonic acid  (lysosome)
   Genes: LIPA or CEL
   KEGG R02115; MetaNetX MNXR107315 Closed in the default model.

35. MAR03572, EC 3.1.1.13
   cholesterol-ester-hexacosa + H2O → cerotic acid + cholesterol + H+  (lysosome)
   Genes: LIPA or CEL
   KEGG R02115; MetaNetX MNXR107315 Closed in the default model.

36. MAR03573, EC 3.1.1.13
   cholesterol-ester-hexecose + H2O → cholesterol + H+ + ximenic acid  (lysosome)
   Genes: LIPA or CEL
   KEGG R02115; MetaNetX MNXR107315 Closed in the default model.

37. MAR03574, EC 3.1.1.13
   cholesterol-ester-linolen + H2O → cholesterol + H+ + linolenate  (lysosome)
   Genes: LIPA or CEL
   KEGG R02115; MetaNetX MNXR107315 Closed in the default model.

38. MAR03575, EC 3.1.1.13
   cholesterol-ester-6,9,12,15-octa + H2O → cholesterol + H+ + stearidonic acid  (lysosome)
   Genes: LIPA or CEL
   KEGG R02115; MetaNetX MNXR107315 Closed in the default model.

39. MAR03576, EC 3.1.1.13
   cholesterol-ester-8,11,14,17-eico + H2O → cholesterol + H+ + omega-3-arachidonic acid  (lysosome)
   Genes: LIPA or CEL
   KEGG R02115; MetaNetX MNXR107315 Closed in the default model.

40. MAR03577, EC 3.1.1.13
   cholesterol-ester-5,8,11,14,17-eico + H2O → cholesterol + EPA + H+  (lysosome)
   Genes: LIPA or CEL
   KEGG R02115; MetaNetX MNXR107315 Closed in the default model.

41. MAR03578, EC 3.1.1.13
   cholesterol-ester-7,10,13,16,19-docosa + H2O → cholesterol + DPA + H+  (lysosome)
   Genes: LIPA or CEL
   KEGG R02115; MetaNetX MNXR107315 Closed in the default model.

42. MAR03579, EC 3.1.1.13
   cholesterol-ester-9,12,15,18,21-tetra + H2O → (9Z,12Z,15Z,18Z,21Z)-TPA + cholesterol + H+  (lysosome)
   Genes: LIPA or CEL
   KEGG R02115; MetaNetX MNXR107315 Closed in the default model.

43. MAR03580, EC 3.1.1.13
   cholesterol-ester-6,9,12,15,18,21-tetra + H2O → (6Z,9Z,12Z,15Z,18Z,21Z)-THA + cholesterol + H+  (lysosome)
   Genes: LIPA or CEL
   KEGG R02115; MetaNetX MNXR107315 Closed in the default model.

44. MAR03581, EC 3.1.1.13
   cholesterol-ester-4,7,10,13,16,19-doco + H2O → cholesterol + DHA + H+  (lysosome)
   Genes: LIPA or CEL
   KEGG R02115; MetaNetX MNXR107315 Closed in the default model.

45. MAR03582, EC 3.1.1.13
   cholesterol-ester-11,14,17-eico + H2O → (11Z,14Z,17Z)-eicosatrienoic acid + cholesterol + H+  (lysosome)
   Genes: LIPA or CEL
   KEGG R02115; MetaNetX MNXR107315 Closed in the default model.

46. MAR03583, EC 3.1.1.13
   cholesterol-ester-13,16,19-doco + H2O → 13,16,19-docosatrienoic acid + cholesterol + H+  (lysosome)
   Genes: LIPA or CEL
   KEGG R02115; MetaNetX MNXR107315 Closed in the default model.

47. MAR03584, EC 3.1.1.13
   cholesterol-ester-10,13,16,19-docosa + H2O → 10,13,16,19-docosatetraenoic acid + cholesterol + H+  (lysosome)
   Genes: LIPA or CEL
   KEGG R02115; MetaNetX MNXR107315 Closed in the default model.

48. MAR03585, EC 3.1.1.13
   cholesterol-ester-12,15,18,21-tetracosa + H2O → 12,15,18,21-tetracosatetraenoic acid + cholesterol + H+  (lysosome)
   Genes: LIPA or CEL
   KEGG R02115; MetaNetX MNXR107315 Closed in the default model.

49. MAR03586, EC 3.1.1.13
   cholesterol-ester-lin + H2O → cholesterol + H+ + linoleate  (lysosome)
   Genes: LIPA or CEL
   Evidence: PMID 11230747, 8112342
   KEGG R02115; MetaNetX MNXR105448, MNXR107315 Closed in the default model.

50. MAR03587, EC 3.1.1.13
   cholesterol-ester-gamma-lin + H2O → cholesterol + gamma-linolenate + H+  (lysosome)
   Genes: LIPA or CEL
   KEGG R02115; MetaNetX MNXR107315 Closed in the default model.

51. MAR03588, EC 3.1.1.13
   cholesterol-ester-dihomo-gamma + H2O → cholesterol + dihomo-gamma-linolenate + H+  (lysosome)
   Genes: LIPA or CEL
   KEGG R02115; MetaNetX MNXR107315 Closed in the default model.

52. MAR03589, EC 3.1.1.13
   cholesterol-ester-arach + H2O → arachidonate + cholesterol + H+  (lysosome)
   Genes: LIPA or CEL
   Evidence: PMID 11230747, 8112342
   KEGG R02115; MetaNetX MNXR105451, MNXR107315 Closed in the default model.

53. MAR03590, EC 3.1.1.13
   cholesterol-ester-7,10,13,16-docosa + H2O → adrenic acid + cholesterol + H+  (lysosome)
   Genes: LIPA or CEL
   KEGG R02115; MetaNetX MNXR107315 Closed in the default model.

54. MAR03591, EC 3.1.1.13
   cholesterol-ester-9,12,15,18-tetraco + H2O → (9Z,12Z,15Z,18Z)-TTA + cholesterol + H+  (lysosome)
   Genes: LIPA or CEL
   KEGG R02115; MetaNetX MNXR107315 Closed in the default model.

55. MAR03592, EC 3.1.1.13
   cholesterol-ester-6,9,12,15,18-tetraco + H2O → (6Z,9Z,12Z,15Z,18Z)-TPA + cholesterol + H+  (lysosome)
   Genes: LIPA or CEL
   KEGG R02115; MetaNetX MNXR107315 Closed in the default model.

56. MAR03593, EC 3.1.1.13
   cholesterol-ester-4,7,10,13,16-docosa + H2O → (4Z,7Z,10Z,13Z,16Z)-DPA + cholesterol + H+  (lysosome)
   Genes: LIPA or CEL
   KEGG R02115; MetaNetX MNXR107315 Closed in the default model.

57. MAR03594, EC 3.1.1.13
   cholesterol-ester-11,14-eicosa + H2O → (11Z,14Z)-eicosadienoic acid + cholesterol + H+  (lysosome)
   Genes: LIPA or CEL
   KEGG R02115; MetaNetX MNXR107315 Closed in the default model.

58. MAR03595, EC 3.1.1.13
   cholesterol-ester-13,16-docosa + H2O → (13Z,16Z)-docosadienoic acid + cholesterol + H+  (lysosome)
   Genes: LIPA or CEL
   KEGG R02115; MetaNetX MNXR107315 Closed in the default model.

59. MAR03596, EC 3.1.1.13
   cholesterol-ester-10,13,16-docosa + H2O → 10,13,16-docosatriynoic acid + cholesterol + H+  (lysosome)
   Genes: LIPA or CEL
   KEGG R02115; MetaNetX MNXR107315 Closed in the default model.

60. MAR03625, EC 2.3.1.26
   cholesterol + lauroyl-CoA → cholesterol-ester-laur + CoA  (endoplasmic reticulum)
   Genes: SOAT1 or SOAT2
   KEGG R01461; MetaNetX MNXR107008

61. MAR03684, EC 3.1.1.13
   cholesterol-ester-laur + H2O → cholesterol + H+ + lauric acid  (endoplasmic reticulum)
   Genes: LIPA or CEL
   KEGG R02115; MetaNetX MNXR107315 Closed in the default model.

62. MAR03626, EC 2.3.1.26
   cholesterol + tridecanoyl-CoA → cholesterol-ester-tridec + CoA  (endoplasmic reticulum)
   Genes: SOAT1 or SOAT2
   KEGG R01461; MetaNetX MNXR107008

63. MAR03685, EC 3.1.1.13
   cholesterol-ester-tridec + H2O → cholesterol + H+ + tridecylic acid  (endoplasmic reticulum)
   Genes: LIPA or CEL
   KEGG R02115; MetaNetX MNXR107315 Closed in the default model.

64. MAR03627, EC 2.3.1.26
   cholesterol + myristoyl-CoA → cholesterol-ester-myrist + CoA  (endoplasmic reticulum)
   Genes: SOAT1 or SOAT2
   KEGG R01461; MetaNetX MNXR107008

65. MAR03686, EC 3.1.1.13
   cholesterol-ester-myrist + H2O → cholesterol + H+ + myristic acid  (endoplasmic reticulum)
   Genes: LIPA or CEL
   KEGG R02115; MetaNetX MNXR107315 Closed in the default model.

66. MAR03628, EC 2.3.1.26
   (9E)-tetradecenoyl-CoA + cholesterol → cholesterol-ester-9-tetrade + CoA  (endoplasmic reticulum)
   Genes: SOAT1 or SOAT2
   KEGG R01461; MetaNetX MNXR107008

67. MAR03687, EC 3.1.1.13
   cholesterol-ester-9-tetrade + H2O → (9E)-tetradecenoic acid + cholesterol + H+  (endoplasmic reticulum)
   Genes: LIPA or CEL
   KEGG R02115; MetaNetX MNXR107315 Closed in the default model.

68. MAR03629, EC 2.3.1.26
   (7Z)-tetradecenoyl-CoA + cholesterol → cholesterol-ester-7-tetrade + CoA  (endoplasmic reticulum)
   Genes: SOAT1 or SOAT2
   KEGG R01461; MetaNetX MNXR107008

69. MAR03688, EC 3.1.1.13
   cholesterol-ester-7-tetrade + H2O → (7Z)-tetradecenoic acid + cholesterol + H+  (endoplasmic reticulum)
   Genes: LIPA or CEL
   KEGG R02115; MetaNetX MNXR107315 Closed in the default model.

70. MAR03630, EC 2.3.1.26
   5-tetradecenoyl-CoA + cholesterol → cholesterol-ester-5-tetra + CoA  (endoplasmic reticulum)
   Genes: SOAT1 or SOAT2
   KEGG R01461; MetaNetX MNXR107008

71. MAR03689, EC 3.1.1.13
   cholesterol-ester-5-tetra + H2O → cholesterol + H+ + physeteric acid  (endoplasmic reticulum)
   Genes: LIPA or CEL
   KEGG R02115; MetaNetX MNXR107315 Closed in the default model.

72. MAR03631, EC 2.3.1.26
   cholesterol + pentadecanoyl-CoA → cholesterol-ester-penta + CoA  (endoplasmic reticulum)
   Genes: SOAT1 or SOAT2
   KEGG R01461; MetaNetX MNXR107008

73. MAR03690, EC 3.1.1.13
   cholesterol-ester-penta + H2O → cholesterol + H+ + pentadecylic acid  (endoplasmic reticulum)
   Genes: LIPA or CEL
   KEGG R02115; MetaNetX MNXR107315 Closed in the default model.

74. MAR03632, EC 2.3.1.26
   cholesterol + palmitoyl-CoA → cholesterol-ester-palm + CoA  (endoplasmic reticulum)
   Genes: SOAT1 or SOAT2
   Evidence: PMID 2760547, 7822296, 9242919
   KEGG R01461; MetaNetX MNXR105438, MNXR107008

75. MAR03691, EC 3.1.1.13
   cholesterol-ester-palm + H2O → cholesterol + H+ + palmitate  (endoplasmic reticulum)
   Genes: LIPA or CEL
   Evidence: PMID 11230747, 8112342
   KEGG R02115; MetaNetX MNXR105445, MNXR107315 Closed in the default model.

76. MAR03633, EC 2.3.1.26
   7-hexadecenoyl-CoA + cholesterol → cholesterol-ester-7-hexa + CoA  (endoplasmic reticulum)
   Genes: SOAT1 or SOAT2
   KEGG R01461; MetaNetX MNXR107008

77. MAR03692, EC 3.1.1.13
   cholesterol-ester-7-hexa + H2O → 7-palmitoleic acid + cholesterol + H+  (endoplasmic reticulum)
   Genes: LIPA or CEL
   KEGG R02115; MetaNetX MNXR107315 Closed in the default model.

78. MAR03634, EC 2.3.1.26
   cholesterol + palmitoleoyl-CoA → cholesterol-ester-palmn + CoA  (endoplasmic reticulum)
   Genes: SOAT1 or SOAT2
   Evidence: PMID 2760547, 7822296, 9242919
   KEGG R01461; MetaNetX MNXR105439, MNXR107008

79. MAR03693, EC 3.1.1.13
   cholesterol-ester-palmn + H2O → cholesterol + H+ + palmitolate  (endoplasmic reticulum)
   Genes: LIPA or CEL
   Evidence: PMID 11230747, 8112342
   KEGG R02115; MetaNetX MNXR105446, MNXR107315 Closed in the default model.

80. MAR03635, EC 2.3.1.26
   cholesterol + heptadecanoyl-CoA → cholesterol-ester-hepta + CoA  (endoplasmic reticulum)
   Genes: SOAT1 or SOAT2
   KEGG R01461; MetaNetX MNXR107008

81. MAR03694, EC 3.1.1.13
   cholesterol-ester-hepta + H2O → cholesterol + H+ + margaric acid  (endoplasmic reticulum)
   Genes: LIPA or CEL
   KEGG R02115; MetaNetX MNXR107315 Closed in the default model.

82. MAR03636, EC 2.3.1.26
   (10Z)-heptadecenoyl-CoA + cholesterol → cholesterol-ester-10-hepta + CoA  (endoplasmic reticulum)
   Genes: SOAT1 or SOAT2
   KEGG R01461; MetaNetX MNXR107008

83. MAR03695, EC 3.1.1.13
   cholesterol-ester-10-hepta + H2O → (10Z)-heptadecenoic acid + cholesterol + H+  (endoplasmic reticulum)
   Genes: LIPA or CEL
   KEGG R02115; MetaNetX MNXR107315 Closed in the default model.

84. MAR03637, EC 2.3.1.26
   9-heptadecenoyl-CoA + cholesterol → cholesterol-ester-9-heptade + CoA  (endoplasmic reticulum)
   Genes: SOAT1 or SOAT2
   KEGG R01461; MetaNetX MNXR107008

85. MAR03696, EC 3.1.1.13
   cholesterol-ester-9-heptade + H2O → 9-heptadecylenic acid + cholesterol + H+  (endoplasmic reticulum)
   Genes: LIPA or CEL
   KEGG R02115; MetaNetX MNXR107315 Closed in the default model.

86. MAR03638, EC 2.3.1.26
   cholesterol + stearoyl-CoA → cholesterol-ester-stea + CoA  (endoplasmic reticulum)
   Genes: SOAT1 or SOAT2
   Evidence: PMID 2760547, 7822296, 9242919
   KEGG R01461; MetaNetX MNXR107008

87. MAR03697, EC 3.1.1.13
   cholesterol-ester-stea + H2O → cholesterol + H+ + stearate  (endoplasmic reticulum)
   Genes: LIPA or CEL
   Evidence: PMID 11230747, 8112342
   KEGG R02115; MetaNetX MNXR107315 Closed in the default model.

88. MAR03639, EC 2.3.1.26
   (13Z)-octadecenoyl-CoA + cholesterol → cholesterol-ester-13-octade + CoA  (endoplasmic reticulum)
   Genes: SOAT1 or SOAT2
   KEGG R01461; MetaNetX MNXR107008

89. MAR03698, EC 3.1.1.13
   cholesterol-ester-13-octade + H2O → (13Z)-octadecenoic acid + cholesterol + H+  (endoplasmic reticulum)
   Genes: LIPA or CEL
   KEGG R02115; MetaNetX MNXR107315 Closed in the default model.

90. MAR03640, EC 2.3.1.26
   cholesterol + cis-vaccenoyl-CoA → cholesterol-ester-cis-vac + CoA  (endoplasmic reticulum)
   Genes: SOAT1 or SOAT2
   KEGG R01461; MetaNetX MNXR107008

91. MAR03699, EC 3.1.1.13
   cholesterol-ester-cis-vac + H2O → cholesterol + cis-vaccenic acid + H+  (endoplasmic reticulum)
   Genes: LIPA or CEL
   KEGG R02115; MetaNetX MNXR107315 Closed in the default model.

92. MAR03641, EC 2.3.1.26
   cholesterol + oleoyl-CoA → cholesterol-ester-ol + CoA  (endoplasmic reticulum)
   Genes: SOAT1 or SOAT2
   Evidence: PMID 2760547, 7822296, 9242919
   KEGG R01461; MetaNetX MNXR105440, MNXR107008

93. MAR03700, EC 3.1.1.13
   cholesterol-ester-ol + H2O → cholesterol + H+ + oleate  (endoplasmic reticulum)
   Genes: LIPA or CEL
   Evidence: PMID 11230747, 8112342
   KEGG R02115; MetaNetX MNXR105447, MNXR107315 Closed in the default model.

94. MAR03642, EC 2.3.1.26
   (9E)-octadecenoyl-CoA + cholesterol → cholesterol-ester-9-octa + CoA  (endoplasmic reticulum)
   Genes: SOAT1 or SOAT2
   KEGG R01461; MetaNetX MNXR107008

95. MAR03701, EC 3.1.1.13
   cholesterol-ester-9-octa + H2O → cholesterol + elaidate + H+  (endoplasmic reticulum)
   Genes: LIPA or CEL
   KEGG R02115; MetaNetX MNXR107315 Closed in the default model.

96. MAR03643, EC 2.3.1.26
   (7Z)-octadecenoyl-CoA + cholesterol → cholesterol-ester-7-octade + CoA  (endoplasmic reticulum)
   Genes: SOAT1 or SOAT2
   KEGG R01461; MetaNetX MNXR107008

97. MAR03644, EC 2.3.1.26
   (6Z,9Z)-octadecadienoyl-CoA + cholesterol → cholesterol-ester-6,9-octa + CoA  (endoplasmic reticulum)
   Genes: SOAT1 or SOAT2
   KEGG R01461; MetaNetX MNXR107008

98. MAR03703, EC 3.1.1.13
   cholesterol-ester-6,9-octa + H2O → (6Z,9Z)-octadecadienoic acid + cholesterol + H+  (endoplasmic reticulum)
   Genes: LIPA or CEL
   KEGG R02115; MetaNetX MNXR107315 Closed in the default model.

99. MAR03645, EC 2.3.1.26
   cholesterol + nonadecanoyl-CoA → cholesterol-ester-nanode + CoA  (endoplasmic reticulum)
   Genes: SOAT1 or SOAT2
   KEGG R01461; MetaNetX MNXR107008

100. MAR03704, EC 3.1.1.13
   cholesterol-ester-nanode + H2O → cholesterol + H+ + nonadecylic acid  (endoplasmic reticulum)
   Genes: LIPA or CEL
   KEGG R02115; MetaNetX MNXR107315 Closed in the default model.

101. MAR03646, EC 2.3.1.26
   cholesterol + eicosanoyl-CoA → cholesterol-ester-eico + CoA  (endoplasmic reticulum)
   Genes: SOAT1 or SOAT2
   KEGG R01461; MetaNetX MNXR107008

102. MAR03705, EC 3.1.1.13
   cholesterol-ester-eico + H2O → cholesterol + eicosanoate + H+  (endoplasmic reticulum)
   Genes: LIPA or CEL
   KEGG R02115; MetaNetX MNXR107315 Closed in the default model.

103. MAR03647, EC 2.3.1.26
   (13Z)-eicosenoyl-CoA + cholesterol → cholesterol-ester-13-eicose + CoA  (endoplasmic reticulum)
   Genes: SOAT1 or SOAT2
   KEGG R01461; MetaNetX MNXR107008

104. MAR03706, EC 3.1.1.13
   cholesterol-ester-13-eicose + H2O → (13Z)-eicosenoic acid + cholesterol + H+  (endoplasmic reticulum)
   Genes: LIPA or CEL
   KEGG R02115; MetaNetX MNXR107315 Closed in the default model.

105. MAR03648, EC 2.3.1.26
   (11Z)-eicosenoyl-CoA + cholesterol → cholesterol-ester-11-eico + CoA  (endoplasmic reticulum)
   Genes: SOAT1 or SOAT2
   KEGG R01461; MetaNetX MNXR107008

106. MAR03707, EC 3.1.1.13
   cholesterol-ester-11-eico + H2O → cholesterol + cis-gondoic acid + H+  (endoplasmic reticulum)
   Genes: LIPA or CEL
   KEGG R02115; MetaNetX MNXR107315 Closed in the default model.

107. MAR03649, EC 2.3.1.26
   9-eicosenoyl-CoA + cholesterol → cholesterol-ester-9-eicose + CoA  (endoplasmic reticulum)
   Genes: SOAT1 or SOAT2
   KEGG R01461; MetaNetX MNXR107008

108. MAR03708, EC 3.1.1.13
   cholesterol-ester-9-eicose + H2O → 9-eicosenoic acid + cholesterol + H+  (endoplasmic reticulum)
   Genes: LIPA or CEL
   KEGG R02115; MetaNetX MNXR107315 Closed in the default model.

109. MAR03650, EC 2.3.1.26
   (8Z,11Z)-eicosadienoyl-CoA + cholesterol → cholesterol-ester-8,11-eico + CoA  (endoplasmic reticulum)
   Genes: SOAT1 or SOAT2
   KEGG R01461; MetaNetX MNXR107008

110. MAR03709, EC 3.1.1.13
   cholesterol-ester-8,11-eico + H2O → 8,11-eicosadienoic acid + cholesterol + H+  (endoplasmic reticulum)
   Genes: LIPA or CEL
   KEGG R02115; MetaNetX MNXR107315 Closed in the default model.

111. MAR03651, EC 2.3.1.26
   (5Z,8Z,11Z)-eicosatrienoyl-CoA + cholesterol → cholesterol-ester-5,8,11-eico + CoA  (endoplasmic reticulum)
   Genes: SOAT1 or SOAT2
   KEGG R01461; MetaNetX MNXR107008

112. MAR03710, EC 3.1.1.13
   cholesterol-ester-5,8,11-eico + H2O → cholesterol + H+ + mead acid  (endoplasmic reticulum)
   Genes: LIPA or CEL
   KEGG R02115; MetaNetX MNXR107315 Closed in the default model.

113. MAR03652, EC 2.3.1.26
   cholesterol + heneicosanoyl-CoA → cholesterol-ester-heneico + CoA  (endoplasmic reticulum)
   Genes: SOAT1 or SOAT2
   KEGG R01461; MetaNetX MNXR107008

114. MAR03711, EC 3.1.1.13
   cholesterol-ester-heneico + H2O → cholesterol + H+ + henicosanoic acid  (endoplasmic reticulum)
   Genes: LIPA or CEL
   KEGG R02115; MetaNetX MNXR107315 Closed in the default model.

115. MAR03653, EC 2.3.1.26
   cholesterol + docosanoyl-CoA → cholesterol-ester-docosa + CoA  (endoplasmic reticulum)
   Genes: SOAT1 or SOAT2
   KEGG R01461; MetaNetX MNXR107008

116. MAR03712, EC 3.1.1.13
   cholesterol-ester-docosa + H2O → behenic acid + cholesterol + H+  (endoplasmic reticulum)
   Genes: LIPA or CEL
   KEGG R02115; MetaNetX MNXR107315 Closed in the default model.

117. MAR03654, EC 2.3.1.26
   (13Z)-docosenoyl-CoA + cholesterol → cholesterol-ester-13-docose + CoA  (endoplasmic reticulum)
   Genes: SOAT1 or SOAT2
   KEGG R01461; MetaNetX MNXR107008

118. MAR03713, EC 3.1.1.13
   cholesterol-ester-13-docose + H2O → cholesterol + cis-erucic acid + H+  (endoplasmic reticulum)
   Genes: LIPA or CEL
   KEGG R02115; MetaNetX MNXR107315 Closed in the default model.

119. MAR03655, EC 2.3.1.26
   (11Z)-docosenoyl-CoA + cholesterol → cholesterol-ester-11-docose + CoA  (endoplasmic reticulum)
   Genes: SOAT1 or SOAT2
   KEGG R01461; MetaNetX MNXR107008

120. MAR03714, EC 3.1.1.13
   cholesterol-ester-11-docose + H2O → cholesterol + cis-cetoleic acid + H+  (endoplasmic reticulum)
   Genes: LIPA or CEL
   KEGG R02115; MetaNetX MNXR107315 Closed in the default model.

121. MAR03656, EC 2.3.1.26
   cholesterol + tricosanoyl-CoA → cholesterol-ester-trico + CoA  (endoplasmic reticulum)
   Genes: SOAT1 or SOAT2
   KEGG R01461; MetaNetX MNXR107008

122. MAR03715, EC 3.1.1.13
   cholesterol-ester-trico + H2O → cholesterol + H+ + tricosanoic acid  (endoplasmic reticulum)
   Genes: LIPA or CEL
   KEGG R02115; MetaNetX MNXR107315 Closed in the default model.

123. MAR03657, EC 2.3.1.26
   cholesterol + tetracosanoyl-CoA → cholesterol-ester-tetraco + CoA  (endoplasmic reticulum)
   Genes: SOAT1 or SOAT2
   KEGG R01461; MetaNetX MNXR107008

124. MAR03716, EC 3.1.1.13
   cholesterol-ester-tetraco + H2O → cholesterol + H+ + lignocerate  (endoplasmic reticulum)
   Genes: LIPA or CEL
   KEGG R02115; MetaNetX MNXR107315 Closed in the default model.

125. MAR03658, EC 2.3.1.26
   (15Z)-tetracosenoyl-CoA + cholesterol → cholesterol-ester-15-tetra + CoA  (endoplasmic reticulum)
   Genes: SOAT1 or SOAT2
   KEGG R01461; MetaNetX MNXR107008

126. MAR03717, EC 3.1.1.13
   cholesterol-ester-15-tetra + H2O → cholesterol + H+ + nervonic acid  (endoplasmic reticulum)
   Genes: LIPA or CEL
   KEGG R02115; MetaNetX MNXR107315 Closed in the default model.

127. MAR03659, EC 2.3.1.26
   cholesterol + hexacosanoyl-CoA → cholesterol-ester-hexacosa + CoA  (endoplasmic reticulum)
   Genes: SOAT1 or SOAT2
   KEGG R01461; MetaNetX MNXR107008

128. MAR03718, EC 3.1.1.13
   cholesterol-ester-hexacosa + H2O → cerotic acid + cholesterol + H+  (endoplasmic reticulum)
   Genes: LIPA or CEL
   KEGG R02115; MetaNetX MNXR107315 Closed in the default model.

129. MAR03660, EC 2.3.1.26
   cholesterol + hexacosenoyl-CoA → cholesterol-ester-hexecose + CoA  (endoplasmic reticulum)
   Genes: SOAT1 or SOAT2
   KEGG R01461; MetaNetX MNXR107008

130. MAR03719, EC 3.1.1.13
   cholesterol-ester-hexecose + H2O → cholesterol + H+ + ximenic acid  (endoplasmic reticulum)
   Genes: LIPA or CEL
   KEGG R02115; MetaNetX MNXR107315 Closed in the default model.

131. MAR03661, EC 2.3.1.26
   cholesterol + linolenoyl-CoA → cholesterol-ester-linolen + CoA  (endoplasmic reticulum)
   Genes: SOAT1 or SOAT2
   Evidence: PMID 2760547, 7822296, 9242919
   KEGG R01461; MetaNetX MNXR105442, MNXR107008

132. MAR03720, EC 3.1.1.13
   cholesterol-ester-linolen + H2O → cholesterol + H+ + linolenate  (endoplasmic reticulum)
   Genes: LIPA or CEL
   Evidence: PMID 11230747, 8112342
   KEGG R02115; MetaNetX MNXR105449, MNXR107315 Closed in the default model.

133. MAR03662, EC 2.3.1.26
   (6Z,9Z,12Z,15Z)-octadecatetraenoyl-CoA + cholesterol → cholesterol-ester-6,9,12,15-octa + CoA  (endoplasmic reticulum)
   Genes: SOAT1 or SOAT2
   KEGG R01461; MetaNetX MNXR107008

134. MAR03721, EC 3.1.1.13
   cholesterol-ester-6,9,12,15-octa + H2O → cholesterol + H+ + stearidonic acid  (endoplasmic reticulum)
   Genes: LIPA or CEL
   KEGG R02115; MetaNetX MNXR107315 Closed in the default model.

135. MAR03663, EC 2.3.1.26
   (8Z,11Z,14Z,17Z)-eicosatetraenoyl-CoA + cholesterol → cholesterol-ester-8,11,14,17-eico + CoA  (endoplasmic reticulum)
   Genes: SOAT1 or SOAT2
   KEGG R01461; MetaNetX MNXR107008

136. MAR03722, EC 3.1.1.13
   cholesterol-ester-8,11,14,17-eico + H2O → cholesterol + H+ + omega-3-arachidonic acid  (endoplasmic reticulum)
   Genes: LIPA or CEL
   KEGG R02115; MetaNetX MNXR107315 Closed in the default model.

137. MAR03664, EC 2.3.1.26
   (5Z,8Z,11Z,14Z,17Z)-eicosapentaenoyl-CoA + cholesterol → cholesterol-ester-5,8,11,14,17-eico + CoA  (endoplasmic reticulum)
   Genes: SOAT1 or SOAT2
   KEGG R01461; MetaNetX MNXR107008

138. MAR03723, EC 3.1.1.13
   cholesterol-ester-5,8,11,14,17-eico + H2O → cholesterol + EPA + H+  (endoplasmic reticulum)
   Genes: LIPA or CEL
   KEGG R02115; MetaNetX MNXR107315 Closed in the default model.

139. MAR03665, EC 2.3.1.26
   (7Z,10Z,13Z,16Z,19Z)-docosapentaenoyl-CoA + cholesterol → cholesterol-ester-7,10,13,16,19-docosa + CoA  (endoplasmic reticulum)
   Genes: SOAT1 or SOAT2
   KEGG R01461; MetaNetX MNXR107008

140. MAR03724, EC 3.1.1.13
   cholesterol-ester-7,10,13,16,19-docosa + H2O → cholesterol + DPA + H+  (endoplasmic reticulum)
   Genes: LIPA or CEL
   KEGG R02115; MetaNetX MNXR107315 Closed in the default model.

141. MAR03666, EC 2.3.1.26
   (9Z,12Z,15Z,18Z,21Z)-tetracosapentaenoyl-CoA + cholesterol → cholesterol-ester-9,12,15,18,21-tetra + CoA  (endoplasmic reticulum)
   Genes: SOAT1 or SOAT2
   KEGG R01461; MetaNetX MNXR107008

142. MAR03725, EC 3.1.1.13
   cholesterol-ester-9,12,15,18,21-tetra + H2O → (9Z,12Z,15Z,18Z,21Z)-TPA + cholesterol + H+  (endoplasmic reticulum)
   Genes: LIPA or CEL
   KEGG R02115; MetaNetX MNXR107315 Closed in the default model.

143. MAR03667, EC 2.3.1.26
   (6Z,9Z,12Z,15Z,18Z,21Z)-tetracosahexaenoyl-CoA + cholesterol → cholesterol-ester-6,9,12,15,18,21-tetra + CoA  (endoplasmic reticulum)
   Genes: SOAT1 or SOAT2
   KEGG R01461; MetaNetX MNXR107008

144. MAR03726, EC 3.1.1.13
   cholesterol-ester-6,9,12,15,18,21-tetra + H2O → (6Z,9Z,12Z,15Z,18Z,21Z)-THA + cholesterol + H+  (endoplasmic reticulum)
   Genes: LIPA or CEL
   KEGG R02115; MetaNetX MNXR107315 Closed in the default model.

145. MAR03668, EC 2.3.1.26
   (4Z,7Z,10Z,13Z,16Z,19Z)-docosahexaenoyl-CoA + cholesterol → cholesterol-ester-4,7,10,13,16,19-doco + CoA  (endoplasmic reticulum)
   Genes: SOAT1 or SOAT2
   KEGG R01461; MetaNetX MNXR107008

146. MAR03727, EC 3.1.1.13
   cholesterol-ester-4,7,10,13,16,19-doco + H2O → cholesterol + DHA + H+  (endoplasmic reticulum)
   Genes: LIPA or CEL
   KEGG R02115; MetaNetX MNXR107315 Closed in the default model.

147. MAR03669, EC 2.3.1.26
   (11Z,14Z,17Z)-eicosatrienoyl-CoA + cholesterol → cholesterol-ester-11,14,17-eico + CoA  (endoplasmic reticulum)
   Genes: SOAT1 or SOAT2
   KEGG R01461; MetaNetX MNXR107008

148. MAR03728, EC 3.1.1.13
   cholesterol-ester-11,14,17-eico + H2O → (11Z,14Z,17Z)-eicosatrienoic acid + cholesterol + H+  (endoplasmic reticulum)
   Genes: LIPA or CEL
   KEGG R02115; MetaNetX MNXR107315 Closed in the default model.

149. MAR03670, EC 2.3.1.26
   13,16,19-docosatrienoyl-CoA + cholesterol → cholesterol-ester-13,16,19-doco + CoA  (endoplasmic reticulum)
   Genes: SOAT1 or SOAT2
   KEGG R01461; MetaNetX MNXR107008

150. MAR03729, EC 3.1.1.13
   cholesterol-ester-13,16,19-doco + H2O → 13,16,19-docosatrienoic acid + cholesterol + H+  (endoplasmic reticulum)
   Genes: LIPA or CEL
   KEGG R02115; MetaNetX MNXR107315 Closed in the default model.

151. MAR03671, EC 2.3.1.26
   10,13,16,19-docosatetraenoyl-CoA + cholesterol → cholesterol-ester-10,13,16,19-docosa + CoA  (endoplasmic reticulum)
   Genes: SOAT1 or SOAT2
   KEGG R01461; MetaNetX MNXR107008

152. MAR03672, EC 2.3.1.26
   12,15,18,21-tetracosatetraenoyl-CoA + cholesterol → cholesterol-ester-12,15,18,21-tetracosa + CoA  (endoplasmic reticulum)
   Genes: SOAT1 or SOAT2
   KEGG R01461; MetaNetX MNXR107008

153. MAR03673, EC 2.3.1.26
   cholesterol + linoleoyl-CoA → cholesterol-ester-lin + CoA  (endoplasmic reticulum)
   Genes: SOAT1 or SOAT2
   Evidence: PMID 2760547, 7822296, 9242919
   KEGG R01461; MetaNetX MNXR105441, MNXR107008

154. MAR03732, EC 3.1.1.13
   cholesterol-ester-lin + H2O → cholesterol + H+ + linoleate  (endoplasmic reticulum)
   Genes: LIPA or CEL
   Evidence: PMID 11230747, 8112342
   KEGG R02115; MetaNetX MNXR105448, MNXR107315 Closed in the default model.

155. MAR03674, EC 2.3.1.26
   cholesterol + gamma-linolenoyl-CoA → cholesterol-ester-gamma-lin + CoA  (endoplasmic reticulum)
   Genes: SOAT1 or SOAT2
   Evidence: PMID 2760547, 7822296, 9242919
   KEGG R01461; MetaNetX MNXR105443, MNXR107008

156. MAR03733, EC 3.1.1.13
   cholesterol-ester-gamma-lin + H2O → cholesterol + gamma-linolenate + H+  (endoplasmic reticulum)
   Genes: LIPA or CEL
   Evidence: PMID 11230747, 8112342
   KEGG R02115; MetaNetX MNXR105450, MNXR107315 Closed in the default model.

157. MAR03675, EC 2.3.1.26
   cholesterol + dihomo-gamma-linolenoyl-CoA → cholesterol-ester-dihomo-gamma + CoA  (endoplasmic reticulum)
   Genes: SOAT1 or SOAT2
   KEGG R01461; MetaNetX MNXR107008

158. MAR03734, EC 3.1.1.13
   cholesterol-ester-dihomo-gamma + H2O → cholesterol + dihomo-gamma-linolenate + H+  (endoplasmic reticulum)
   Genes: LIPA or CEL
   KEGG R02115; MetaNetX MNXR107315 Closed in the default model.

159. MAR03676, EC 2.3.1.26
   arachidonyl-CoA + cholesterol → cholesterol-ester-arach + CoA  (endoplasmic reticulum)
   Genes: SOAT1 or SOAT2
   Evidence: PMID 2760547, 7822296, 9242919
   KEGG R01461; MetaNetX MNXR105444, MNXR107008

160. MAR03735, EC 3.1.1.13
   cholesterol-ester-arach + H2O → arachidonate + cholesterol + H+  (endoplasmic reticulum)
   Genes: LIPA or CEL
   Evidence: PMID 11230747, 8112342
   KEGG R02115; MetaNetX MNXR105451, MNXR107315 Closed in the default model.

161. MAR03677, EC 2.3.1.26
   (7Z,10Z,13Z,16Z)-docosatetraenoyl-CoA + cholesterol → cholesterol-ester-7,10,13,16-docosa + CoA  (endoplasmic reticulum)
   Genes: SOAT1 or SOAT2
   KEGG R01461; MetaNetX MNXR107008

162. MAR03736, EC 3.1.1.13
   cholesterol-ester-7,10,13,16-docosa + H2O → adrenic acid + cholesterol + H+  (endoplasmic reticulum)
   Genes: LIPA or CEL
   KEGG R02115; MetaNetX MNXR107315 Closed in the default model.

163. MAR03678, EC 2.3.1.26
   (9Z,12Z,15Z,18Z)-tetracosatetraenoyl-CoA + cholesterol → cholesterol-ester-9,12,15,18-tetraco + CoA  (endoplasmic reticulum)
   Genes: SOAT1 or SOAT2
   KEGG R01461; MetaNetX MNXR107008

164. MAR03737, EC 3.1.1.13
   cholesterol-ester-9,12,15,18-tetraco + H2O → (9Z,12Z,15Z,18Z)-TTA + cholesterol + H+  (endoplasmic reticulum)
   Genes: LIPA or CEL
   KEGG R02115; MetaNetX MNXR107315 Closed in the default model.

165. MAR03679, EC 2.3.1.26
   (6Z,9Z,12Z,15Z,18Z)-tetracosapentaenoyl-CoA + cholesterol → cholesterol-ester-6,9,12,15,18-tetraco + CoA  (endoplasmic reticulum)
   Genes: SOAT1 or SOAT2
   KEGG R01461; MetaNetX MNXR107008

166. MAR03738, EC 3.1.1.13
   cholesterol-ester-6,9,12,15,18-tetraco + H2O → (6Z,9Z,12Z,15Z,18Z)-TPA + cholesterol + H+  (endoplasmic reticulum)
   Genes: LIPA or CEL
   KEGG R02115; MetaNetX MNXR107315 Closed in the default model.

167. MAR03680, EC 2.3.1.26
   (4Z,7Z,10Z,13Z,16Z)-docosapentaenoyl-CoA + cholesterol → cholesterol-ester-4,7,10,13,16-docosa + CoA  (endoplasmic reticulum)
   Genes: SOAT1 or SOAT2
   KEGG R01461; MetaNetX MNXR107008

168. MAR03739, EC 3.1.1.13
   cholesterol-ester-4,7,10,13,16-docosa + H2O → (4Z,7Z,10Z,13Z,16Z)-DPA + cholesterol + H+  (endoplasmic reticulum)
   Genes: LIPA or CEL
   KEGG R02115; MetaNetX MNXR107315 Closed in the default model.

169. MAR03681, EC 2.3.1.26
   (11Z,14Z)-eicosadienoyl-CoA + cholesterol → cholesterol-ester-11,14-eicosa + CoA  (endoplasmic reticulum)
   Genes: SOAT1 or SOAT2
   KEGG R01461; MetaNetX MNXR107008

170. MAR03740, EC 3.1.1.13
   cholesterol-ester-11,14-eicosa + H2O → (11Z,14Z)-eicosadienoic acid + cholesterol + H+  (endoplasmic reticulum)
   Genes: LIPA or CEL
   KEGG R02115; MetaNetX MNXR107315 Closed in the default model.

171. MAR03682, EC 2.3.1.26
   (13Z,16Z)-docosadienoyl-CoA + cholesterol → cholesterol-ester-13,16-docosa + CoA  (endoplasmic reticulum)
   Genes: SOAT1 or SOAT2
   KEGG R01461; MetaNetX MNXR107008

172. MAR03741, EC 3.1.1.13
   cholesterol-ester-13,16-docosa + H2O → (13Z,16Z)-docosadienoic acid + cholesterol + H+  (endoplasmic reticulum)
   Genes: LIPA or CEL
   KEGG R02115; MetaNetX MNXR107315 Closed in the default model.

173. MAR03683, EC 2.3.1.26
   10,13,16-docosatrienoyl-CoA + cholesterol → cholesterol-ester-10,13,16-docosa + CoA  (endoplasmic reticulum)
   Genes: SOAT1 or SOAT2
   KEGG R01461; MetaNetX MNXR107008

Genes: LIPA, CEL, SOAT1, SOAT2

Subsystem: Formation and hydrolysis of cholesterol esters